Pathway: Pentose phosphate pathway - Bacillus sp. NSP9.1
KEGG pathway banp00030
Organism: Bacillus sp. NSP9.1 (Prokaryotes > Bacteria > Bacilli > Bacillus)
The steps and any description are KEGG's general ones. This genome's genes are matched to them by orthology.
Only part of this genome's gene assignments is listed here.
Class: Metabolism > Carbohydrate metabolism

[Formaldehyde assimilation, ribulose monophosphate pathway (module M00345, complete in this genome)]
(1) D-Ribulose 5-phosphate + Formaldehyde <=> D-arabino-Hex-3-ulose 6-phosphate (R05338, EC 4.1.2.43). Catalysed by 3-hexulose-6-phosphate synthase: hxlA (M654_003770), hxlA (M654_006750).
(2) D-arabino-Hex-3-ulose 6-phosphate <=> D-Fructose 6-phosphate. Reaction R05339.
(3) D-Fructose 6-phosphate => D-Fructose 1,6-bisphosphate. ATP + D-Fructose 6-phosphate <=> ADP + D-Fructose 1,6-bisphosphate (R00756, EC 2.7.1.11). Catalysed by 6-phosphofructokinase 1: pfkA (M654_017880).
(4) D-Fructose 1,6-bisphosphate <=> D-Glyceraldehyde 3-phosphate. Reaction R01068.

[Pentose phosphate pathway, oxidative phase, glucose-6P => ribulose-5P (module M00006, partly present)]
(1) beta-D-Glucose 6-phosphate => D-Glucono-1,5-lactone 6-phosphate. Reaction R02736 or R10907.
(2) D-Glucono-1,5-lactone 6-phosphate => 6-Phospho-D-gluconate. Reaction R02035.
(3) 6-Phospho-D-gluconate => D-Ribulose 5-phosphate. 6-Phospho-D-gluconate + NADP+ <=> D-Ribulose 5-phosphate + CO2 + NADPH + H+ (R01528, EC 1.1.1.44). Catalysed by 6-phosphogluconate dehydrogenase: gnd (M654_000955), gnd (M654_006805), gndA (M654_015385). Alternatively: 6-Phospho-D-gluconate + NAD+ <=> D-Ribulose 5-phosphate + CO2 + NADH + H+ (R10221, EC 1.1.1.343). Catalysed by 6-phosphogluconate dehydrogenase: gnd, gndA.

[Further reactions]
- D-Fructose 1,6-bisphosphate => D-Fructose 6-phosphate. D-Fructose 1,6-bisphosphate + H2O <=> D-Fructose 6-phosphate + Orthophosphate (R00762, EC 3.1.3.11). Catalysed by fructose-1,6-bisphosphatase II: glpX (M654_002590).
- alpha-D-Ribose 1-phosphate <=> D-Ribose 5-phosphate (R01057, EC 5.4.2.7). Catalysed by phosphopentomutase: deoB (M654_014990).
- 2-Deoxy-D-ribose 1-phosphate <=> 2-Deoxy-D-ribose 5-phosphate (R02749, EC 5.4.2.7). Catalysed by phosphopentomutase: deoB.

[Modules complete in this genome]
- Formaldehyde assimilation, ribulose monophosphate pathway (M00345)
